Pathway: Microbial metabolism in diverse environments - Bradyrhizobium elkanii (part 3 of 3)
KEGG pathway bel01120
Organism: Bradyrhizobium elkanii (Prokaryotes > Bacteria > Alphaproteobacteria > Bradyrhizobium)
The steps and any description are KEGG's general ones. This genome's genes are matched to them by orthology.

## Further reactions
2-Carboxy-2,5-dihydro-5-oxofuran-2-acetate <=> 2-Oxo-2,3-dihydrofuran-5-acetate. 2-Carboxy-2,5-dihydro-5-oxofuran-2-acetate <=> 2-Oxo-2,3-dihydrofuran-5-acetate + CO2 (R03470, EC 4.1.1.44). Catalysed by 4-carboxymuconolactone decarboxylase: pcaC (BE61_02950), pcaC (BE61_13360), pcaC (BE61_18060), pcaC (BE61_43440), BE61_47530.
Geranoyl-CoA <=> 3-(4-Methylpent-3-en-1-yl)pent-2-enedioyl-CoA. ATP + Geranoyl-CoA + HCO3- <=> ADP + Orthophosphate + 3-(4-Methylpent-3-en-1-yl)pent-2-enedioyl-CoA (R03494, EC 6.4.1.5). Catalysed by geranyl-CoA carboxylase alpha subunit: mccA (BE61_03480); geranyl-CoA carboxylase beta subunit: mccB (BE61_03490).
3-Hydroxy-3-(4-methylpent-3-en-1-yl)glutaryl-CoA <=> 7-Methyl-3-oxo-6-octenoyl-CoA. 3-Hydroxy-3-(4-methylpent-3-en-1-yl)glutaryl-CoA <=> 7-Methyl-3-oxo-6-octenoyl-CoA + Acetate (R08090, EC 4.1.3.4). Catalysed by hydroxymethylglutaryl-CoA lyase: hmgL (BE61_08450), BE61_27140, hmgL (BE61_58640).
7-Methyl-3-oxo-6-octenoyl-CoA <=> 5-Methylhex-4-enoyl-CoA + Acetyl-CoA. 7-Methyl-3-oxo-6-octenoyl-CoA + CoA <=> 5-Methylhex-4-enoyl-CoA + Acetyl-CoA (R08091, EC 2.3.1.16). Catalysed by acetyl-CoA acyltransferase: atoB, BE61_14580, BE61_24580, BE61_31560, BE61_88370.
(2E)-5-Methylhexa-2,4-dienoyl-CoA <=> 3-Hydroxy-5-methylhex-4-enoyl-CoA. (2E)-5-Methylhexa-2,4-dienoyl-CoA + H2O <=> 3-Hydroxy-5-methylhex-4-enoyl-CoA (R08093, EC 4.2.1.17). Catalysed by enoyl-CoA hydratase: fadB; 3-hydroxyacyl-CoA dehydrogenase / enoyl-CoA hydratase / 3-hydroxybutyryl-CoA epimerase: fadB, fadJ.
3-Hydroxy-5-methylhex-4-enoyl-CoA <=> 5-Methyl-3-oxo-4-hexenoyl-CoA. 3-Hydroxy-5-methylhex-4-enoyl-CoA + NAD+ <=> 5-Methyl-3-oxo-4-hexenoyl-CoA + NADH + H+ (R08094, EC 1.1.1.35). Catalysed by 3-hydroxyacyl-CoA dehydrogenase / enoyl-CoA hydratase / 3-hydroxybutyryl-CoA epimerase: fadB, fadJ.
5-Methyl-3-oxo-4-hexenoyl-CoA <=> 3-Methylcrotonyl-CoA. 5-Methyl-3-oxo-4-hexenoyl-CoA + CoA <=> 3-Methylcrotonyl-CoA + Acetyl-CoA (R08095, EC 2.3.1.16). Catalysed by acetyl-CoA acyltransferase: atoB, BE61_14580, BE61_24580, BE61_31560, BE61_88370.
(S)-Mandelate <=> (R)-Mandelate (R03791, EC 5.1.2.2). Catalysed by mandelate racemase: BE61_53530.
4-Hydroxyphenylglyoxylate <=> 4-Hydroxybenzaldehyde. 4-Hydroxyphenylglyoxylate <=> 4-Hydroxybenzaldehyde + CO2 (R02672, EC 4.1.1.7). Catalysed by benzoylformate decarboxylase: mdlC (BE61_13260), BE61_32560, BE61_84230.
(S)-4-Hydroxymandelate <=> (R)-4-Hydroxymandelate (R04161, EC 5.1.2.2). Catalysed by mandelate racemase: BE61_53530.
Chloranil <=> Tetrachlorohydroquinone. Tetrachlorohydroquinone + NAD+ <=> Chloranil + NADH + H+ (R11585, EC 1.1.1.404). Catalysed by tetrachlorobenzoquinone reductase: BE61_31180, BE61_64930.
2-Chloromaleylacetate <=> 2-Maleylacetate. 2-Chloromaleylacetate + NADH <=> 2-Maleylacetate + NAD+ + Cl- (R05355, EC 1.3.1.32). Catalysed by maleylacetate reductase: BE61_03390, BE61_31590, BE61_32170.
2-Aminoethylphosphonate <=> Phosphonoacetaldehyde. 2-Aminoethylphosphonate + Pyruvate <=> Phosphonoacetaldehyde + L-Alanine (R04152, EC 2.6.1.37). Catalysed by 2-aminoethylphosphonate-pyruvate transaminase: rtxA (BE61_76720).
O-Phospho-L-serine <=> 3-Phosphonooxypyruvate. O-Phospho-L-serine + 2-Oxoglutarate <=> 3-Phosphonooxypyruvate + L-Glutamate (R04173, EC 2.6.1.52). Catalysed by phosphoserine aminotransferase: serC (BE61_24560).
2,3,4,5-Tetrahydrodipicolinate <=> (2S,4S)-4-Hydroxy-2,3,4,5-tetrahydrodipicolinate. 2,3,4,5-Tetrahydrodipicolinate + NAD+ + H2O <=> (2S,4S)-4-Hydroxy-2,3,4,5-tetrahydrodipicolinate + NADH + H+ (R04198, EC 1.17.1.8). Catalysed by 4-hydroxy-tetrahydrodipicolinate reductase: dapB (BE61_08300).
2,3,4,5-Tetrahydrodipicolinate <=> (2S,4S)-4-Hydroxy-2,3,4,5-tetrahydrodipicolinate. 2,3,4,5-Tetrahydrodipicolinate + NADP+ + H2O <=> (2S,4S)-4-Hydroxy-2,3,4,5-tetrahydrodipicolinate + NADPH + H+ (R04199, EC 1.17.1.8). Catalysed by 4-hydroxy-tetrahydrodipicolinate reductase: dapB.
3-Chloro-cis,cis-muconate <=> Protoanemonin. 3-Chloro-cis,cis-muconate <=> Protoanemonin + Hydrochloric acid + CO2 (R05390, EC 5.5.1.1). Catalysed by muconate cycloisomerase: catB.
Protoanemonin <=> cis-Acetylacrylate. Protoanemonin + H2O <=> cis-Acetylacrylate (R05510, EC 3.1.1.45). Catalysed by carboxymethylenebutenolidase: BE61_10010, BE61_29990, BE61_82550.
2-Bromomaleylacetate <=> 2-Maleylacetate. 2-Bromomaleylacetate + NADH + H+ <=> 2-Maleylacetate + NAD+ + Bromide (R07781, EC 1.3.1.32). Catalysed by maleylacetate reductase: BE61_03390, BE61_31590, BE61_32170.
2,3,4,5-Tetrahydrodipicolinate <=> N-Succinyl-2-L-amino-6-oxoheptanedioate. Succinyl-CoA + 2,3,4,5-Tetrahydrodipicolinate + H2O <=> CoA + N-Succinyl-2-L-amino-6-oxoheptanedioate (R04365, EC 2.3.1.117). Catalysed by 2,3,4,5-tetrahydropyridine-2,6-dicarboxylate N-succinyltransferase: dapD (BE61_02580), BE61_37480.
N-Succinyl-LL-2,6-diaminoheptanedioate <=> N-Succinyl-2-L-amino-6-oxoheptanedioate. N-Succinyl-LL-2,6-diaminoheptanedioate + 2-Oxoglutarate <=> N-Succinyl-2-L-amino-6-oxoheptanedioate + L-Glutamate (R04475, EC 2.6.1.17). Catalysed by acetylornithine/N-succinyldiaminopimelate aminotransferase: argD (BE61_57300), argD (BE61_90120); N-succinyldiaminopimelate aminotransferase: BE61_63810.
4-Carboxy-4-hydroxy-2-oxoadipate <=> (1E,3E)-4-Hydroxybuta-1,3-diene-1,2,4-tricarboxylate. 4-Carboxy-4-hydroxy-2-oxoadipate <=> (1E)-4-Oxobut-1-ene-1,2,4-tricarboxylate + H2O (R04478, EC 4.2.1.83). Catalysed by 4-oxalmesaconate hydratase: BE61_28640.
cis-4-Carboxymethylenebut-2-en-4-olide <=> 2-Maleylacetate. cis-4-Carboxymethylenebut-2-en-4-olide + H2O <=> 2-Maleylacetate (R03893, EC 3.1.1.45). Catalysed by carboxymethylenebutenolidase: BE61_10010, BE61_29990, BE61_82550.
3-Sulfocatechol <=> 2-Hydroxymuconate. 3-Sulfocatechol + Oxygen + H2O <=> 2-Hydroxymuconate + Sulfite (R07795, EC 1.13.11.2). Catalysed by catechol 2,3-dioxygenase: BE61_02960.
Ethanol <=> Acetaldehyde. Ethanol + 2 Ferricytochrome c <=> 2 Ferrocytochrome c + Acetaldehyde + 2 H+ (R05198, EC 1.1.2.8). Catalysed by alcohol dehydrogenase (cytochrome c): BE61_38080, BE61_46450.
Parathion <=> Paraoxon. Parathion + [Reduced NADPH---hemoprotein reductase] + Oxygen <=> Paraoxon + [Oxidized NADPH---hemoprotein reductase] + Sulfur + H2O (R05259, EC 1.14.14.1). Catalysed by cytochrome P450 / NADPH-cytochrome P450 reductase: BE61_71600.
1,2-Dichloroethane <=> 2-Chloroethanol. 1,2-Dichloroethane + H2O <=> 2-Chloroethanol + Hydrochloric acid (R05284, EC 3.8.1.5). Catalysed by haloalkane dehalogenase: BE61_90230.
2-Chloroethanol <=> Chloroacetaldehyde. 2-Chloroethanol + 2 Ferricytochrome c <=> Chloroacetaldehyde + 2 Ferrocytochrome c + 2 H+ (R05285, EC 1.1.2.8). Catalysed by alcohol dehydrogenase (cytochrome c): BE61_38080, BE61_46450.
Chloroacetaldehyde <=> Chloroacetic acid. Chloroacetaldehyde + NAD+ + H2O <=> Chloroacetic acid + NADH + H+ (R05286, EC 1.2.1.3). Catalysed by aldehyde dehydrogenase (NAD+): BE61_72080, betB, BE61_84280.
Chloroacetic acid <=> Glycolate. Chloroacetic acid + H2O <=> Glycolate + Hydrochloric acid (R05287, EC 3.8.1.2, 3.8.1.3). Catalysed by 2-haloacid dehalogenase: dhlB (BE61_07010), BE61_10370, BE61_59160, dhlB (BE61_83730); haloacetate dehalogenase: BE61_16190, BE61_83120.
4-Methylmuconolactone <=> 3-Methyl-cis,cis-hexadienedioate (R05300, EC 5.5.1.1). Catalysed by muconate cycloisomerase: catB.
trans-1,3-Dichloropropene <=> trans-3-Chloro-2-propene-1-ol. trans-1,3-Dichloropropene + H2O <=> trans-3-Chloro-2-propene-1-ol + Hydrochloric acid (R05367, EC 3.8.1.5). Catalysed by haloalkane dehalogenase: BE61_90230.
trans-3-Chloro-2-propene-1-ol <=> trans-3-Chloroallyl aldehyde. trans-3-Chloro-2-propene-1-ol + NAD+ <=> trans-3-Chloroallyl aldehyde + NADH + H+ (R05233, EC 1.1.1.1). Catalysed by alcohol dehydrogenase: adh; S-(hydroxymethyl)glutathione dehydrogenase / alcohol dehydrogenase: frmA, BE61_38360, BE61_68240; alcohol dehydrogenase, propanol-preferring: BE61_21630, BE61_23430, BE61_61350, BE61_72390.
trans-3-Chloroallyl aldehyde <=> trans-3-Chloroacrylic acid. trans-3-Chloroallyl aldehyde + H2O <=> trans-3-Chloroacrylic acid + 2 H+ (R05237, EC 1.2.1.3). Catalysed by aldehyde dehydrogenase (NAD+): BE61_72080, betB, BE61_84280.
cis-1,3-Dichloropropene <=> cis-3-Chloro-2-propene-1-ol. cis-1,3-Dichloropropene + H2O <=> cis-3-Chloro-2-propene-1-ol + Hydrochloric acid (R05368, EC 3.8.1.5). Catalysed by haloalkane dehalogenase: BE61_90230.
cis-3-Chloro-2-propene-1-ol <=> cis-3-Chloroallyl aldehyde. cis-3-Chloro-2-propene-1-ol + NAD+ <=> cis-3-Chloroallyl aldehyde + NADH + H+ (R05234, EC 1.1.1.1). Catalysed by alcohol dehydrogenase: adh; S-(hydroxymethyl)glutathione dehydrogenase / alcohol dehydrogenase: frmA, BE61_38360, BE61_68240; alcohol dehydrogenase, propanol-preferring: BE61_21630, BE61_23430, BE61_61350, BE61_72390.
cis-3-Chloroallyl aldehyde <=> cis-3-Chloroacrylic acid. cis-3-Chloroallyl aldehyde + H2O <=> cis-3-Chloroacrylic acid + 2 H+ (R05238, EC 1.2.1.3). Catalysed by aldehyde dehydrogenase (NAD+): BE61_72080, betB, BE61_84280.
1,3,4,6-Tetrachloro-1,4-cyclohexadiene <=> 2,4,5-Trichloro-2,5-cyclohexadiene-1-ol. 1,3,4,6-Tetrachloro-1,4-cyclohexadiene + H2O <=> 2,4,5-Trichloro-2,5-cyclohexadiene-1-ol + Hydrochloric acid (R05369, EC 3.8.1.5). Catalysed by haloalkane dehalogenase: BE61_90230.
2,4,5-Trichloro-2,5-cyclohexadiene-1-ol <=> 2,5-Dichloro-2,5-cyclohexadiene-1,4-diol. 2,4,5-Trichloro-2,5-cyclohexadiene-1-ol + H2O <=> 2,5-Dichloro-2,5-cyclohexadiene-1,4-diol + Hydrochloric acid (R05370, EC 3.8.1.5). Catalysed by haloalkane dehalogenase: BE61_90230.
2,4-Dichlorophenoxyacetate <=> 2,4-Dichlorophenol. 2,4-Dichlorophenoxyacetate + 2-Oxoglutarate + Oxygen <=> 2,4-Dichlorophenol + Glyoxylate + Succinate + CO2 (R05419, EC 1.14.11.-). Catalysed by 2,4-dichlorophenoxyacetate dioxygenase: tfdA (BE61_03420), tfdA (BE61_89000).
Fluorene <=> Fluoren-9-ol. Fluorene + Oxygen + NADH + H+ <=> Fluoren-9-ol + NAD+ + H2O (R05422, EC 1.14.12.12, 1.14.12.-). Catalysed by naphthalene 1,2-dioxygenase ferredoxin component: hcaC.
Fluorene <=> (+)-(3S,4R)-cis-3,4-Dihydroxy-3,4-dihydrofluorene. Fluorene + Oxygen + NADH + H+ <=> (+)-(3S,4R)-cis-3,4-Dihydroxy-3,4-dihydrofluorene + NAD+ (R05423, EC 1.14.12.12). Catalysed by naphthalene 1,2-dioxygenase ferredoxin component: hcaC.
Ethylbenzene <=> Styrene. Ethylbenzene <=> Styrene + 2 H+ (R05424, EC 1.14.12.12). Catalysed by naphthalene 1,2-dioxygenase ferredoxin component: hcaC.
3-Vinylcatechol <=> 2-Hydroxy-6-oxoocta-2,4,7-trienoate. 3-Vinylcatechol + Oxygen <=> 2-Hydroxy-6-oxoocta-2,4,7-trienoate (R05404, EC 1.13.11.2). Catalysed by catechol 2,3-dioxygenase: BE61_02960.
Ethylbenzene <=> (S)-1-Phenylethanol. Ethylbenzene + Oxygen + NADH + H+ <=> (S)-1-Phenylethanol + NAD+ + H2O (R05425, EC 1.14.12.12). Catalysed by naphthalene 1,2-dioxygenase ferredoxin component: hcaC.
Acetophenone <=> 2-Hydroxyacetophenone. 2 Acetophenone + Oxygen <=> 2 2-Hydroxyacetophenone (R05427, EC 1.14.12.12). Catalysed by naphthalene 1,2-dioxygenase ferredoxin component: hcaC.
Benzoylacetyl-CoA <=> Benzoyl-CoA. Benzoylacetyl-CoA + CoA <=> Benzoyl-CoA + Acetyl-CoA (R05506, EC 2.3.1.16). Catalysed by acetyl-CoA acyltransferase: atoB, BE61_14580, BE61_24580, BE61_31560, BE61_88370.
(S)-1-Phenylethanol <=> Acetophenone. (S)-1-Phenylethanol + Oxygen + NADH + H+ <=> Acetophenone + NAD+ + 2 H2O (R05426, EC 1.14.12.12). Catalysed by naphthalene 1,2-dioxygenase ferredoxin component: hcaC.
3-(2,3-Dihydroxyphenyl)propanoate <=> 2-Hydroxy-6-oxonona-2,4-diene-1,9-dioate. 3-(2,3-Dihydroxyphenyl)propanoate + Oxygen <=> 2-Hydroxy-6-oxonona-2,4-diene-1,9-dioate (R04376, EC 1.13.11.16). Catalysed by 2,3-dihydroxyphenylpropionate 1,2-dioxygenase: BE61_31220.
3-(3-Hydroxyphenyl)propanoic acid <=> 3-(2,3-Dihydroxyphenyl)propanoate. 3-(3-Hydroxyphenyl)propanoic acid + Oxygen + NADH + H+ <=> 3-(2,3-Dihydroxyphenyl)propanoate + H2O + NAD+ (R06786, EC 1.14.13.127). Catalysed by 3-(3-hydroxy-phenyl)propionate hydroxylase: BE61_04560, BE61_29190.
Phenylpropanoate <=> cis-3-(Carboxy-ethyl)-3,5-cyclo-hexadiene-1,2-diol. Phenylpropanoate + Oxygen + NADH + H+ <=> cis-3-(Carboxy-ethyl)-3,5-cyclo-hexadiene-1,2-diol + NAD+ (R06782, EC 1.14.12.19). Catalysed by 3-phenylpropionate/trans-cinnamate dioxygenase ferredoxin reductase component: BE61_71980, hcaD.
2-Hydroxy-6-oxo-octa-2,4-dienoate <=> 2-Hydroxy-2,4-pentadienoate + Propanoate. 2-Hydroxy-6-oxo-octa-2,4-dienoate + H2O <=> 2-Hydroxy-2,4-pentadienoate + Propanoate (R05366, EC 3.7.1.-). Catalysed by 2-hydroxy-6-oxo-octa-2,4-dienoate hydrolase: BE61_31130.
4-Chlorophenoxyacetate <=> 4-Chlorophenol. 4-Chlorophenoxyacetate + 2-Oxoglutarate + Oxygen <=> 4-Chlorophenol + Glyoxylate + Succinate + CO2 (R05493, EC 1.14.11.-). Catalysed by 2,4-dichlorophenoxyacetate dioxygenase: tfdA.
4-Chlorocatechol <=> 3-Chloro-cis,cis-muconate. 4-Chlorocatechol + Oxygen <=> 3-Chloro-cis,cis-muconate (R04258, EC 1.13.11.1). Catalysed by catechol 1,2-dioxygenase: BE61_64530.
4-Chlorocatechol <=> 5-Chloro-2-hydroxymuconic semialdehyde. 4-Chlorocatechol + Oxygen <=> 5-Chloro-2-hydroxymuconic semialdehyde (R05406, EC 1.13.11.2). Catalysed by catechol 2,3-dioxygenase: BE61_02960.
Lactoyl-CoA <=> (S)-Lactate. Lactoyl-CoA + Acetate <=> (S)-Lactate + Acetyl-CoA (R05508, EC 2.8.3.1). Catalysed by propionate CoA-transferase: BE61_27240.
cis-2-Chloro-4-carboxymethylenebut-2-en-1,4-olide <=> 2-Chloromaleylacetate. cis-2-Chloro-4-carboxymethylenebut-2-en-1,4-olide + H2O <=> 2-Chloromaleylacetate (R05511, EC 3.1.1.45). Catalysed by carboxymethylenebutenolidase: BE61_10010, BE61_29990, BE61_82550.
trans-4-Carboxymethylenebut-2-en-4-olide <=> 2-Maleylacetate. trans-4-Carboxymethylenebut-2-en-4-olide + H2O <=> 2-Maleylacetate (R06838, EC 3.1.1.45). Catalysed by carboxymethylenebutenolidase: BE61_10010, BE61_29990, BE61_82550.
1-Carboxybiuret <=> Urea-1,3-dicarboxylate. 1-Carboxybiuret + H2O <=> Urea-1,3-dicarboxylate + Ammonia (R12333, EC 3.5.1.131). Catalysed by 1-carboxybiuret hydrolase: BE61_90570.
Urea-1-carboxylate <=> CO2. Urea-1-carboxylate + H2O <=> 2 CO2 + 2 Ammonia (R00005, EC 3.5.1.54). Catalysed by allophanate hydrolase: BE61_90540.
Biuret <=> Urea-1-carboxylate. Biuret + H2O <=> Urea-1-carboxylate + Ammonia (R05563, EC 3.5.1.84). Catalysed by biuret amidohydrolase: BE61_73510, BE61_73610.
Ferulate <=> Feruloyl-CoA. Ferulate + CoA + ATP <=> Feruloyl-CoA + Products of ATP breakdown (R05744, EC 6.2.1.34). Catalysed by trans-feruloyl-CoA synthase: BE61_13940, BE61_14320, BE61_90520.
N-Cyclohexylformamide <=> Cyclohexyl isocyanide. N-Cyclohexylformamide <=> Cyclohexyl isocyanide + H2O (R05771, EC 4.2.1.103). Catalysed by cyclohexyl-isocyanide hydratase: BE61_60030, BE61_85190.
(R)-Limonene <=> Limonene-1,2-epoxide. (R)-Limonene + NADH + Oxygen + H+ <=> Limonene-1,2-epoxide + NAD+ + H2O (R06398, EC 1.14.13.107). Catalysed by limonene 1,2-monooxygenase: limB (BE61_10590), BE61_31350.
2,5-Dichloro-carboxymethylenebut-2-en-4-olide <=> 2,5-Dichloro-4-oxohex-2-enedioate. 2,5-Dichloro-carboxymethylenebut-2-en-4-olide + H2O <=> 2,5-Dichloro-4-oxohex-2-enedioate (R06835, EC 3.1.1.45). Catalysed by carboxymethylenebutenolidase: BE61_10010, BE61_29990, BE61_82550.
2,5-Dichloro-4-oxohex-2-enedioate <=> 2-Chloro-3-oxoadipate. 2,5-Dichloro-4-oxohex-2-enedioate + 2 NADH + 2 H+ <=> 2-Chloro-3-oxoadipate + Hydrochloric acid + 2 NAD+ (R06848, EC 1.3.1.32). Catalysed by maleylacetate reductase: BE61_03390, BE61_31590, BE61_32170.
4'-Hydroxyacetophenone <=> 4-Hydroxyphenyl acetate. 4'-Hydroxyacetophenone + NADPH + H+ + Oxygen <=> 4-Hydroxyphenyl acetate + NADP+ + H2O (R06892, EC 1.14.13.84). Catalysed by 4-hydroxyacetophenone monooxygenase: BE61_38490.
1-Methylnaphthalene <=> cis-1,2-Dihydroxy-1,2-dihydro-8-methylnaphthalene. 1-Methylnaphthalene + Oxygen + NADH + H+ <=> cis-1,2-Dihydroxy-1,2-dihydro-8-methylnaphthalene + NAD+ (R06909, EC 1.14.12.12). Catalysed by naphthalene 1,2-dioxygenase ferredoxin component: hcaC.
1-Hydroxymethylnaphthalene <=> 1-Naphthaldehyde. 1-Hydroxymethylnaphthalene + NAD+ <=> 1-Naphthaldehyde + NADH + H+ (R06917, EC 1.1.1.1). Catalysed by alcohol dehydrogenase: adh; S-(hydroxymethyl)glutathione dehydrogenase / alcohol dehydrogenase: frmA, BE61_38360, BE61_68240; alcohol dehydrogenase, propanol-preferring: BE61_21630, BE61_23430, BE61_61350, BE61_72390.
(2-Naphthyl)methanol <=> 2-Naphthaldehyde. (2-Naphthyl)methanol + NAD+ <=> 2-Naphthaldehyde + NADH + H+ (R06927, EC 1.1.1.1). Catalysed by alcohol dehydrogenase: adh; S-(hydroxymethyl)glutathione dehydrogenase / alcohol dehydrogenase: frmA, BE61_38360, BE61_68240; alcohol dehydrogenase, propanol-preferring: BE61_21630, BE61_23430, BE61_61350, BE61_72390.
(2-Naphthyl)methanol <=> cis-1,2-Dihydroxy-1,2-dihydro-7-hydroxymethylnaphthalene. (2-Naphthyl)methanol + Oxygen + NADH + H+ <=> cis-1,2-Dihydroxy-1,2-dihydro-7-hydroxymethylnaphthalene + NAD+ (R06930, EC 1.14.12.12). Catalysed by naphthalene 1,2-dioxygenase ferredoxin component: hcaC.
2-Methylnaphthalene <=> cis-1,2-Dihydroxy-1,2-dihydro-7-methylnaphthalene. 2-Methylnaphthalene + Oxygen + NADH + H+ <=> cis-1,2-Dihydroxy-1,2-dihydro-7-methylnaphthalene + NAD+ (R06937, EC 1.14.12.12). Catalysed by naphthalene 1,2-dioxygenase ferredoxin component: hcaC.
Phenylacetonitrile <=> 2-Phenylacetamide. Phenylacetonitrile + H2O <=> 2-Phenylacetamide (R07854, EC 4.2.1.84). Catalysed by nitrile hydratase subunit alpha: nthA; nitrile hydratase subunit beta: nthB.
2-Phenylacetamide <=> Phenylacetic acid. 2-Phenylacetamide + H2O <=> Phenylacetic acid + Ammonia (R02540, EC 3.5.1.4). Catalysed by amidase: BE61_11710, BE61_13830, BE61_34840, BE61_42460, BE61_57120, BE61_67020, BE61_67090, amiE, BE61_67170, BE61_71310, bam.
Phenylacetonitrile <=> Phenylacetic acid. Phenylacetonitrile + 2 H2O <=> Phenylacetic acid + Ammonia (R07855, EC 3.5.5.1). Catalysed by nitrilase: BE61_22870, BE61_49640, BE61_57570.
alpha-Oxo-benzeneacetic acid <=> Benzaldehyde. alpha-Oxo-benzeneacetic acid <=> Benzaldehyde + CO2 (R01764, EC 4.1.1.7). Catalysed by benzoylformate decarboxylase: mdlC, BE61_32560, BE61_84230.
beta-1,2,3,4,5,6-Hexachlorocyclohexane <=> beta-2,3,4,5,6-Pentachlorocyclohexanol. beta-1,2,3,4,5,6-Hexachlorocyclohexane + H2O <=> beta-2,3,4,5,6-Pentachlorocyclohexanol + Hydrochloric acid (R07669, EC 3.8.1.5). Catalysed by haloalkane dehalogenase: BE61_90230.
beta-2,3,4,5,6-Pentachlorocyclohexanol <=> beta-2,3,5,6-Tetrachloro-1,4-cyclohexanediol. beta-2,3,4,5,6-Pentachlorocyclohexanol + H2O <=> beta-2,3,5,6-Tetrachloro-1,4-cyclohexanediol + Hydrochloric acid (R07670, EC 3.8.1.5). Catalysed by haloalkane dehalogenase: BE61_90230.
Anthracene <=> Anthracene-cis-1,2-dihydrodiol. Anthracene + Oxygen + NADH + H+ <=> Anthracene-cis-1,2-dihydrodiol + NAD+ (R07704, EC 1.14.12.12). Catalysed by naphthalene 1,2-dioxygenase ferredoxin component: hcaC.
Nitrobenzene <=> Catechol. Nitrobenzene + Oxygen + NADH + H+ <=> Catechol + Nitrite + NAD+ (R07706, EC 1.14.12.23). Catalysed by naphthalene 1,2-dioxygenase ferredoxin component: hcaC.
Bromoxynil <=> 3,5-Dibromo-4-hydroxybenzamide. Bromoxynil + H2O <=> 3,5-Dibromo-4-hydroxybenzamide (R07780, EC 4.2.1.84). Catalysed by nitrile hydratase subunit alpha: nthA; nitrile hydratase subunit beta: nthB.
Thiobenzamide <=> Thiobenzamide S-oxide. Thiobenzamide + Oxygen + NADPH + H+ <=> Thiobenzamide S-oxide + NADP+ + H2O (R07836, EC 1.14.13.-). Catalysed by monooxygenase: BE61_12590.
Thiobenzamide S-oxide <=> Thiobenzamide S,S-dioxide. Thiobenzamide S-oxide + NADPH + H+ + Oxygen <=> Thiobenzamide S,S-dioxide + NADP+ + H2O (R07837, EC 1.14.13.-). Catalysed by monooxygenase: BE61_12590.
Benzonitrile <=> Benzoate. Benzonitrile + 2 H2O <=> Benzoate + Ammonia (R05591, EC 3.5.5.1). Catalysed by nitrilase: BE61_22870, BE61_49640, BE61_57570.
Benzonitrile <=> Benzamide. Benzonitrile + H2O <=> Benzamide (R05596, EC 4.2.1.84). Catalysed by nitrile hydratase subunit alpha: nthA; nitrile hydratase subunit beta: nthB.
Benzamide <=> Benzoate. Benzamide + H2O <=> Benzoate + Ammonia (R05590, EC 3.5.1.4). Catalysed by amidase: BE61_11710, BE61_13830, BE61_34840, BE61_42460, BE61_57120, BE61_67020, BE61_67090, amiE, BE61_67170, BE61_71310, bam.
Trinitrotoluene <=> 4-Hydroxylamino-2,6-dinitrotoluene. Trinitrotoluene + 2 NADPH + 2 H+ <=> 4-Hydroxylamino-2,6-dinitrotoluene + 2 NADP+ + H2O (R08014, EC 1.-.-.-). Catalysed by N-ethylmaleimide reductase: nemA (BE61_16380), BE61_29620, BE61_84250.
2,4-Diamino-6-nitrotoluene <=> 2,4-Diamino-6-hydroxylaminotoluene (R08034, EC 1.12.99.6). Catalysed by hydrogenase large subunit: hupL (BE61_81010); hydrogenase small subunit: hupS (BE61_81020).
Trinitrotoluene <=> 4-Hydroxylamino-2,6-dinitrotoluene. Trinitrotoluene + 2 NADH + 2 H+ <=> 4-Hydroxylamino-2,6-dinitrotoluene + 2 NAD+ + H2O (R08017, EC 1.-.-.-). Catalysed by N-ethylmaleimide reductase: nemA, BE61_29620, BE61_84250.
Trinitrotoluene <=> 2-Hydroxylamino-4,6-dinitrotoluene. Trinitrotoluene + 2 NADH + 2 H+ <=> 2-Hydroxylamino-4,6-dinitrotoluene + 2 NAD+ + H2O (R08042, EC 1.-.-.-). Catalysed by N-ethylmaleimide reductase: nemA, BE61_29620, BE61_84250.
Links (R)-(+)-Citronellal and Citronellate. (R)-(+)-Citronellal + NAD+ + H2O <=> Citronellate + NADH + H+ (R08087, EC 1.2.1.-). Catalysed by citronellol/citronellal dehydrogenase: atuG (BE61_07150), BE61_64850.
Links (S)-(-)-Citronellal and Citronellate. (S)-(-)-Citronellal + NAD+ + H2O <=> Citronellate + NADH + H+ (R08096, EC 1.2.1.-). Catalysed by citronellol/citronellal dehydrogenase: atuG, BE61_64850.
2-Fluorobenzoate <=> 2-Fluorocyclohexadiene-cis,cis-1,2-diol-1-carboxylate. 2-Fluorobenzoate + NADH + H+ + Oxygen <=> 2-Fluorocyclohexadiene-cis,cis-1,2-diol-1-carboxylate + NAD+ (R08100, EC 1.14.12.10). Catalysed by benzoate/toluate 1,2-dioxygenase subunit alpha: benA; benzoate/toluate 1,2-dioxygenase subunit beta: benB.
2-Fluorobenzoate <=> 6-Fluorocyclohexadiene-cis,cis-1,2-diol-1-carboxylate. 2-Fluorobenzoate + NADH + H+ + Oxygen <=> 6-Fluorocyclohexadiene-cis,cis-1,2-diol-1-carboxylate + NAD+ (R08101, EC 1.14.12.10). Catalysed by benzoate/toluate 1,2-dioxygenase subunit alpha: benA; benzoate/toluate 1,2-dioxygenase subunit beta: benB.
3-Fluorocatechol <=> 2-Fluoro-cis,cis-muconate. 3-Fluorocatechol + Oxygen <=> 2-Fluoro-cis,cis-muconate (R08114, EC 1.13.11.1). Catalysed by catechol 1,2-dioxygenase: BE61_64530.
5-Fluoromuconolactone <=> 2-Maleylacetate. 5-Fluoromuconolactone + H2O <=> 2-Maleylacetate + Hydrofluoric acid (R08120, EC 3.1.1.45). Catalysed by carboxymethylenebutenolidase: BE61_10010, BE61_29990, BE61_82550.
4-Fluorocatechol <=> 3-Fluoro-cis,cis-muconate. 4-Fluorocatechol + Oxygen <=> 3-Fluoro-cis,cis-muconate (R08115, EC 1.13.11.1). Catalysed by catechol 1,2-dioxygenase: BE61_64530.
3-Fluoro-cis,cis-muconate <=> 4-Fluoromuconolactone (R08116, EC 5.5.1.1). Catalysed by muconate cycloisomerase: catB.
4-Fluoromuconolactone <=> 2-Maleylacetate. 4-Fluoromuconolactone + H2O <=> 2-Maleylacetate + Hydrofluoric acid (R08121, EC 3.1.1.45). Catalysed by carboxymethylenebutenolidase: BE61_10010, BE61_29990, BE61_82550.
3-Fluorobenzoate <=> 3-Fluorocyclohexadiene-cis,cis-1,2-diol-1-carboxylate. 3-Fluorobenzoate + NADH + Oxygen + H+ <=> 3-Fluorocyclohexadiene-cis,cis-1,2-diol-1-carboxylate + NAD+ (R08108, EC 1.14.12.10). Catalysed by benzoate/toluate 1,2-dioxygenase subunit alpha: benA; benzoate/toluate 1,2-dioxygenase subunit beta: benB.
3-Fluorobenzoate <=> 5-Fluorocyclohexadiene-cis,cis-1,2-diol-1-carboxylate. 3-Fluorobenzoate + NADH + H+ + Oxygen <=> 5-Fluorocyclohexadiene-cis,cis-1,2-diol-1-carboxylate + NAD+ (R08109, EC 1.14.12.10). Catalysed by benzoate/toluate 1,2-dioxygenase subunit alpha: benA; benzoate/toluate 1,2-dioxygenase subunit beta: benB.
4-Fluorobenzoate <=> 4-Fluorocyclohexadiene-cis,cis-1,2-diol-1-carboxylate. 4-Fluorobenzoate + NADH + H+ + Oxygen <=> 4-Fluorocyclohexadiene-cis,cis-1,2-diol-1-carboxylate + NAD+ (R08110, EC 1.14.12.10). Catalysed by benzoate/toluate 1,2-dioxygenase subunit alpha: benA; benzoate/toluate 1,2-dioxygenase subunit beta: benB.
L-Fucose <=> L-Fucono-1,5-lactone. L-Fucose + NAD+ <=> L-Fucono-1,5-lactone + NADH + H+ (R08926, EC 1.1.1.122). Catalysed by D-threo-aldose 1-dehydrogenase: BE61_28230.
L-Fucono-1,5-lactone <=> L-Fuconate. L-Fucono-1,5-lactone + H2O <=> L-Fuconate (R10689, EC 3.1.1.120). Catalysed by L-fucono-1,5-lactonase: BE61_28240.
2-Dehydro-3-deoxy-L-fuconate <=> 2,4-Diketo-3-deoxy-L-fuconate. 2-Dehydro-3-deoxy-L-fuconate + NAD+ <=> 2,4-Diketo-3-deoxy-L-fuconate + NADH + H+ (R10690, EC 1.1.1.434). Catalysed by 2-dehydro-3-deoxy-L-fuconate 4-dehydrogenase: BE61_63380.
Tetrachlorocatechol <=> Tetrachloro-cis,cis-muconate. Tetrachlorocatechol + Oxygen <=> Tetrachloro-cis,cis-muconate (R09134, EC 1.13.11.1). Catalysed by catechol 1,2-dioxygenase: BE61_64530.
2,3,5-Trichlorodienelactone <=> 2,3,5-Trichloromaleylacetate. 2,3,5-Trichlorodienelactone + H2O <=> 2,3,5-Trichloromaleylacetate (R09136, EC 3.1.1.45). Catalysed by carboxymethylenebutenolidase: BE61_10010, BE61_29990, BE61_82550.
2,3,5-Trichloromaleylacetate <=> 2,4-Dichloro-3-oxoadipate. 2,3,5-Trichloromaleylacetate + 2 NADH + 2 H+ <=> 2,4-Dichloro-3-oxoadipate + 2 NAD+ + Hydrochloric acid (R09137, EC 1.3.1.32). Catalysed by maleylacetate reductase: BE61_03390, BE61_31590, BE61_32170.
2,3,5-Trichloromaleylacetate <=> 2,4-Dichloro-3-oxoadipate. 2,3,5-Trichloromaleylacetate + 2 NADPH + 2 H+ <=> 2,4-Dichloro-3-oxoadipate + 2 NADP+ + Hydrochloric acid (R09138, EC 1.3.1.32). Catalysed by maleylacetate reductase: BE61_03390, BE61_31590, BE61_32170.
Benzo[a]pyrene <=> Benzo[a]pyrene-cis-9,10-dihydrodiol. Benzo[a]pyrene + Oxygen + NADH + H+ <=> Benzo[a]pyrene-cis-9,10-dihydrodiol + NAD+ (R09159, EC 1.14.12.12). Catalysed by naphthalene 1,2-dioxygenase ferredoxin component: hcaC.
3-Chloro-2-methyldienelactone <=> 3-Chloro-2-methylmaleylacetate. 3-Chloro-2-methyldienelactone + H2O <=> 3-Chloro-2-methylmaleylacetate (R09220, EC 3.1.1.45). Catalysed by carboxymethylenebutenolidase: BE61_10010, BE61_29990, BE61_82550.
2-Chloro-5-methyl-cis-dienelactone <=> 2-Chloro-5-methylmaleylacetate. 2-Chloro-5-methyl-cis-dienelactone + H2O <=> 2-Chloro-5-methylmaleylacetate (R09222, EC 3.1.1.45). Catalysed by carboxymethylenebutenolidase: BE61_10010, BE61_29990, BE61_82550.
2-Chloro-5-methylmaleylacetate <=> 5-Methylmaleylacetate. 2-Chloro-5-methylmaleylacetate + NADH + H+ <=> 5-Methylmaleylacetate + NAD+ + Hydrochloric acid (R09223, EC 1.3.1.32). Catalysed by maleylacetate reductase: BE61_03390, BE61_31590, BE61_32170.
5-Methylmaleylacetate <=> 2-Methyl-3-oxoadipate. 5-Methylmaleylacetate + NADH + H+ <=> 2-Methyl-3-oxoadipate + NAD+ (R09224, EC 1.3.1.32). Catalysed by maleylacetate reductase: BE61_03390, BE61_31590, BE61_32170.
2,4-Dinitrotoluene <=> 4-Methyl-5-nitrocatechol. 2,4-Dinitrotoluene + NADH + Oxygen + H+ <=> 4-Methyl-5-nitrocatechol + NAD+ + Nitrite (R09233, EC 1.14.12.24). Catalysed by naphthalene 1,2-dioxygenase ferredoxin component: hcaC.
(S)-Limonene <=> (4S)-Limonene-1,2-epoxide. (S)-Limonene + NADH + H+ + Oxygen <=> (4S)-Limonene-1,2-epoxide + NAD+ + H2O (R09385, EC 1.14.13.107). Catalysed by limonene 1,2-monooxygenase: limB, BE61_31350.
(S)-Limonene <=> (4S)-Limonene-1,2-epoxide. (S)-Limonene + NADPH + Oxygen + H+ <=> (4S)-Limonene-1,2-epoxide + NADP+ + H2O (R09389, EC 1.14.13.107). Catalysed by limonene 1,2-monooxygenase: limB, BE61_31350.
(R)-Limonene <=> Limonene-1,2-epoxide. (R)-Limonene + NADPH + Oxygen + H+ <=> Limonene-1,2-epoxide + NADP+ + H2O (R09393, EC 1.14.13.107). Catalysed by limonene 1,2-monooxygenase: limB, BE61_31350.
(R)-Lactate <=> Methylglyoxal. (R)-Lactate <=> Methylglyoxal + H2O (R09796, EC 4.2.1.130). Catalysed by D-lactate dehydratase / protein deglycase: BE61_62090.
Links beta-Citronellol and (R)-(+)-Citronellal. beta-Citronellol + NAD+ <=> (R)-(+)-Citronellal + NADH + H+ (R10125, EC 1.1.1.-). Catalysed by citronellol/citronellal dehydrogenase: atuG, BE61_64850.
Links (-)-Citronellol and (S)-(-)-Citronellal. (-)-Citronellol + NAD+ <=> (S)-(-)-Citronellal + NADH + H+ (R10126, EC 1.1.1.-). Catalysed by citronellol/citronellal dehydrogenase: atuG, BE61_64850.
Methanesulfonic acid <=> Sulfite. Methanesulfonic acid + Reduced FMN + Oxygen <=> FMN + Sulfite + H2O + Formaldehyde (R10206, EC 1.14.14.34, 1.14.14.5). Catalysed by alkanesulfonate monooxygenase: ssuD (BE61_10520), ssuD (BE61_25090), BE61_28010, BE61_73280.
2-Furoyl-CoA <=> S-(5-Hydroxy-2-furoyl)-CoA. 2-Furoyl-CoA + Acceptor + H2O <=> S-(5-Hydroxy-2-furoyl)-CoA + Reduced acceptor (R02987, EC 1.3.99.8). Catalysed by 2-furoyl-CoA dehydrogenase FAD binding subunit: coxM (BE61_31160).
3,24-Dioxocholest-4-en-26-oyl-CoA <=> 3-Oxochol-4-en-24-oyl-CoA. 3,24-Dioxocholest-4-en-26-oyl-CoA + CoA <=> 3-Oxochol-4-en-24-oyl-CoA + Propanoyl-CoA (R13467, EC 2.3.1.16). Catalysed by acetyl-CoA acyltransferase: atoB, BE61_14580, BE61_24580, BE61_31560, BE61_88370.
3,22-Dioxochol-4-en-24-oyl-CoA <=> 3-Oxopregnene-20-carboxyl-CoA. 3,22-Dioxochol-4-en-24-oyl-CoA + CoA <=> 3-Oxopregnene-20-carboxyl-CoA + Acetyl-CoA (R13471, EC 2.3.1.16). Catalysed by acetyl-CoA acyltransferase: atoB, BE61_14580, BE61_24580, BE61_31560, BE61_88370.
3-[(3aS,4S,5R,7aS)-5-Hydroxy-7a-methyl-1-oxooctahydro-1H-inden-4-yl]-3-oxopropanoyl-CoA <=> (3aS,4S,5R,7aS)-5-Hydroxy-7a-methyl-1-oxooctahydro-1H-indene-4-carboxyl-CoA + Acetyl-CoA. 3-[(3aS,4S,5R,7aS)-5-Hydroxy-7a-methyl-1-oxooctahydro-1H-inden-4-yl]-3-oxopropanoyl-CoA + CoA <=> (3aS,4S,5R,7aS)-5-Hydroxy-7a-methyl-1-oxooctahydro-1H-indene-4-carboxyl-CoA + Acetyl-CoA (R13479, EC 2.3.1.16). Catalysed by acetyl-CoA acyltransferase: atoB, BE61_14580, BE61_24580, BE61_31560, BE61_88370.
9-Carboxy-6-methyl-3,7-dioxononanoyl-CoA <=> 7-Carboxy-4-methyl-5-oxoheptanoyl-CoA. 9-Carboxy-6-methyl-3,7-dioxononanoyl-CoA + CoA <=> 7-Carboxy-4-methyl-5-oxoheptanoyl-CoA + Acetyl-CoA (R13483, EC 2.3.1.16). Catalysed by acetyl-CoA acyltransferase: atoB, BE61_14580, BE61_24580, BE61_31560, BE61_88370.
Guanidine <=> Carboxyguanidine. ATP + Guanidine + HCO3- <=> ADP + Orthophosphate + Carboxyguanidine (R13626, EC 6.3.4.26). Catalysed by urea/guanidine carboxylase: pccA (BE61_85370).

## Other genes on the map
mcr (BE61_04480): acyl-CoA transferase/carnitine dehydratase [K01796; EC 5.1.99.4]
BE61_41230: ferrodoxin [K04755]
ssuD (BE61_30790): alkanesulfonate monooxygenase [K17228; EC 1.14.14.35]
BE61_32280: enoyl-CoA hydratase [K28232; EC 4.2.1.-]

## Modules complete in this genome
Pentose phosphate pathway (Pentose phosphate cycle) (M00004)
Pentose phosphate pathway, oxidative phase, glucose-6P => ribulose-5P (M00006)
Pentose phosphate pathway, non-oxidative phase, fructose-6P => ribose-5P (M00007)
Assimilatory nitrate reduction, nitrate => ammonia (M00531)
Sulfur oxidation, SOX system, thiosulfate => sulfate (M00595)
Catechol ortho-cleavage, catechol => 3-oxoadipate (M00568)
CAM (Crassulacean acid metabolism), dark (M00168)
Reductive pentose phosphate cycle (Calvin cycle) (M00165)
CAM (Crassulacean acid metabolism), light (M00169)
Nitrogen fixation, nitrogen => ammonia (M00175)
